A KEGG organism pathway
Organism: Citrobacter freundii CFNIH1 (Prokaryotes > Bacteria > Enterobacteria > Citrobacter) (part 3 of 10)
Derived from the reference map by orthology, which does not show that the pathway is active here.

Reaction sequence 16:
(3) 5-Amino-6-(5'-phosphoribosylamino)uracil <=> 5-Amino-6-(5'-phospho-D-ribitylamino)uracil. 5-Amino-6-(5'-phospho-D-ribitylamino)uracil + NADP+ <=> 5-Amino-6-(5'-phosphoribosylamino)uracil + NADPH + H+ (R03458, EC 1.1.1.193). Catalysed by diaminohydroxyphosphoribosylaminopyrimidine deaminase / 5-amino-6-(5-phosphoribosylamino)uracil reductase: ribD.
(4) 5-Amino-6-(5'-phospho-D-ribitylamino)uracil <=> 5-Amino-6-(1-D-ribitylamino)uracil. 5-Amino-6-(5'-phospho-D-ribitylamino)uracil + H2O <=> 5-Amino-6-(1-D-ribitylamino)uracil + Orthophosphate (R07280, EC 3.1.3.104). Catalysed by FMN hydrolase / 5-amino-6-(5-phospho-D-ribitylamino)uracil phosphatase: CFNIH1_14345; FMN hydrolase / 5-amino-6-(5-phospho-D-ribitylamino)uracil phosphatase: CFNIH1_03785.
(5) New starting compound: D-Ribulose 5-phosphate <=> L-3,4-Dihydroxybutan-2-one 4-phosphate. D-Ribulose 5-phosphate <=> L-3,4-Dihydroxybutan-2-one 4-phosphate + Formate (R07281, EC 4.1.99.12). Catalysed by 3,4-dihydroxy 2-butanone 4-phosphate synthase: ribB (CFNIH1_02445).
(6) 5-Amino-6-(1-D-ribitylamino)uracil + L-3,4-Dihydroxybutan-2-one 4-phosphate <=> 6,7-Dimethyl-8-(D-ribityl)lumazine. 5-Amino-6-(1-D-ribitylamino)uracil + L-3,4-Dihydroxybutan-2-one 4-phosphate <=> 6,7-Dimethyl-8-(D-ribityl)lumazine + 2 H2O + Orthophosphate (R04457, EC 2.5.1.78). Catalysed by 6,7-dimethyl-8-ribityllumazine synthase: ribH (CFNIH1_12170).
(7) 6,7-Dimethyl-8-(D-ribityl)lumazine <=> Riboflavin. 2 6,7-Dimethyl-8-(D-ribityl)lumazine <=> Riboflavin + 5-Amino-6-(1-D-ribitylamino)uracil (R00066, EC 2.5.1.9). Catalysed by riboflavin synthase: CFNIH1_17135.
(8) Riboflavin <=> FMN. ATP + Riboflavin <=> ADP + FMN (R00549, EC 2.7.1.26). Catalysed by riboflavin kinase / FMN adenylyltransferase: CFNIH1_09825.
(9) FMN <=> FAD. ATP + FMN <=> Diphosphate + FAD (R00161, EC 2.7.7.2). Catalysed by riboflavin kinase / FMN adenylyltransferase: CFNIH1_09825.

Reaction sequence 17:
(1) Chorismate <=> Isochorismate (R01717, EC 5.4.4.2). Catalysed by isochorismate synthase: CFNIH1_13065; menaquinone-specific isochorismate synthase: CFNIH1_22895.
(2) Isochorismate <=> 2-Succinyl-5-enolpyruvyl-6-hydroxy-3-cyclohexene-1-carboxylate. Isochorismate + 2-Oxoglutarate <=> 2-Succinyl-5-enolpyruvyl-6-hydroxy-3-cyclohexene-1-carboxylate + CO2 (R08165, EC 2.2.1.9). Catalysed by 2-succinyl-5-enolpyruvyl-6-hydroxy-3-cyclohexene-1-carboxylate synthase: CFNIH1_22890.
(3) 2-Succinyl-5-enolpyruvyl-6-hydroxy-3-cyclohexene-1-carboxylate <=> (1R,6R)-6-Hydroxy-2-succinylcyclohexa-2,4-diene-1-carboxylate. 2-Succinyl-5-enolpyruvyl-6-hydroxy-3-cyclohexene-1-carboxylate <=> (1R,6R)-6-Hydroxy-2-succinylcyclohexa-2,4-diene-1-carboxylate + Pyruvate (R08166, EC 4.2.99.20). Catalysed by 2-succinyl-6-hydroxy-2,4-cyclohexadiene-1-carboxylate synthase: CFNIH1_22885.
(4) (1R,6R)-6-Hydroxy-2-succinylcyclohexa-2,4-diene-1-carboxylate <=> 2-Succinylbenzoate. 2-Succinylbenzoate + H2O <=> (1R,6R)-6-Hydroxy-2-succinylcyclohexa-2,4-diene-1-carboxylate (R04031, EC 4.2.1.113). Catalysed by o-succinylbenzoate synthase: CFNIH1_22875.
(5) 2-Succinylbenzoate <=> 2-Succinylbenzoyl-CoA. ATP + 2-Succinylbenzoate + CoA <=> AMP + Diphosphate + 2-Succinylbenzoyl-CoA (R04030, EC 6.2.1.26). Catalysed by o-succinylbenzoate---CoA ligase: CFNIH1_22870.
(6) 2-Succinylbenzoyl-CoA <=> 1,4-Dihydroxy-2-naphthoyl-CoA. 2-Succinylbenzoyl-CoA <=> 1,4-Dihydroxy-2-naphthoyl-CoA + H2O (R07263, EC 4.1.3.36). Catalysed by naphthoate synthase: CFNIH1_22880.
(7) 1,4-Dihydroxy-2-naphthoyl-CoA <=> 1,4-Dihydroxy-2-naphthoate. 1,4-Dihydroxy-2-naphthoyl-CoA + H2O <=> 1,4-Dihydroxy-2-naphthoate + CoA (R07262, EC 3.1.2.28). Catalysed by 1,4-dihydroxy-2-naphthoyl-CoA hydrolase: CFNIH1_16805.
(8) 1,4-Dihydroxy-2-naphthoate + all-trans-Polyprenyl diphosphate <=> Demethylmenaquinol. all-trans-Polyprenyl diphosphate + 1,4-Dihydroxy-2-naphthoate <=> Demethylmenaquinol + Diphosphate + CO2 (R10757, EC 2.5.1.74). Catalysed by 1,4-dihydroxy-2-naphthoate polyprenyltransferase: CFNIH1_07265.
(9) Demethylmenaquinol <=> Menaquinol. Demethylmenaquinol + S-Adenosyl-L-methionine <=> Menaquinol + S-Adenosyl-L-homocysteine (R09736, EC 2.1.1.163). Catalysed by demethylmenaquinone methyltransferase / 2-methoxy-6-polyprenyl-1,4-benzoquinol methylase: ubiE (CFNIH1_03700).

Reaction sequence 18:
(1) Chorismate <=> 4-Hydroxybenzoate. 4-Hydroxybenzoate + Pyruvate <=> Chorismate (R01302, EC 4.1.3.40). Catalysed by chorismate lyase: ubiC (CFNIH1_07865).
(2) 4-Hydroxybenzoate + all-trans-Polyprenyl diphosphate <=> 4-Hydroxy-3-polyprenylbenzoate. all-trans-Polyprenyl diphosphate + 4-Hydroxybenzoate <=> 4-Hydroxy-3-polyprenylbenzoate + Diphosphate (R05000, EC 2.5.1.39). Catalysed by 4-hydroxybenzoate polyprenyltransferase: ubiA (CFNIH1_07870).
(3) 4-Hydroxy-3-polyprenylbenzoate <=> 2-Polyprenylphenol. 2-Polyprenylphenol + CO2 <=> 4-Hydroxy-3-polyprenylbenzoate (R04985, EC 4.1.1.98). Catalysed by 4-hydroxy-3-polyprenylbenzoate decarboxylase: CFNIH1_03660; flavin prenyltransferase: CFNIH1_00720, CFNIH1_01415, CFNIH1_23105.
(4) 2-Polyprenylphenol <=> 2-Polyprenyl-6-hydroxyphenol. 2-Polyprenylphenol + NADPH + H+ + Oxygen <=> 2-Polyprenyl-6-hydroxyphenol + NADP+ + H2O (R08768, EC 1.14.13.240). Catalysed by 2-polyprenylphenol 6-hydroxylase: CFNIH1_01520.
(5) 2-Polyprenyl-6-hydroxyphenol <=> 2-Polyprenyl-6-methoxyphenol. 2-Polyprenyl-6-hydroxyphenol + S-Adenosyl-L-methionine <=> 2-Polyprenyl-6-methoxyphenol + S-Adenosyl-L-homocysteine (R08769, EC 2.1.1.222). Catalysed by 2-polyprenyl-6-hydroxyphenyl methylase / 3-demethylubiquinone-9 3-methyltransferase: CFNIH1_22755.
(6) 2-Polyprenyl-6-methoxyphenol <=> 2-Methoxy-6-all-trans-polyprenyl-1,4-benzoquinol. 2-Polyprenyl-6-methoxyphenol + Oxygen <=> 2-Methoxy-6-all-trans-polyprenyl-1,4-benzoquinol + H2O (R12658, EC 1.14.13.-). Catalysed by 2-octaprenyl-6-methoxyphenol hydroxylase: CFNIH1_01525.
(7) 2-Methoxy-6-all-trans-polyprenyl-1,4-benzoquinol <=> 5-Methoxy-2-methyl-3-(all-trans-polyprenyl)benzene-1,4-diol. S-Adenosyl-L-methionine + 2-Methoxy-6-all-trans-polyprenyl-1,4-benzoquinol <=> S-Adenosyl-L-homocysteine + 5-Methoxy-2-methyl-3-(all-trans-polyprenyl)benzene-1,4-diol (R09737, EC 2.1.1.201). Catalysed by demethylmenaquinone methyltransferase / 2-methoxy-6-polyprenyl-1,4-benzoquinol methylase: ubiE.
(8) 5-Methoxy-2-methyl-3-(all-trans-polyprenyl)benzene-1,4-diol <=> 3-Demethylubiquinol. 5-Methoxy-2-methyl-3-(all-trans-polyprenyl)benzene-1,4-diol + Reduced acceptor + Oxygen <=> 3-Demethylubiquinol + Acceptor + H2O (R12067, EC 1.14.99.60). Catalysed by 3-demethoxyubiquinol 3-hydroxylase: ubiF (CFNIH1_13435).
(9) 3-Demethylubiquinol <=> Ubiquinol. S-Adenosyl-L-methionine + 3-Demethylubiquinol <=> S-Adenosyl-L-homocysteine + Ubiquinol (R12657, EC 2.1.1.64). Catalysed by 2-polyprenyl-6-hydroxyphenyl methylase / 3-demethylubiquinone-9 3-methyltransferase: CFNIH1_22755.

Reaction sequence 19:
(1) D-Glyceraldehyde 3-phosphate + Pyruvate <=> 1-Deoxy-D-xylulose 5-phosphate. Pyruvate + D-Glyceraldehyde 3-phosphate <=> 1-Deoxy-D-xylulose 5-phosphate + CO2 (R05636, EC 2.2.1.7). Catalysed by 1-deoxy-D-xylulose-5-phosphate synthase: CFNIH1_12195.
(2) 1-Deoxy-D-xylulose 5-phosphate <=> 2-C-Methyl-D-erythritol 4-phosphate. 2-C-Methyl-D-erythritol 4-phosphate + NADP+ <=> 1-Deoxy-D-xylulose 5-phosphate + NADPH + H+ (R05688, EC 1.1.1.267). Catalysed by 1-deoxy-D-xylulose-5-phosphate reductoisomerase: CFNIH1_10545.
(3) 2-C-Methyl-D-erythritol 4-phosphate <=> 4-(Cytidine 5'-diphospho)-2-C-methyl-D-erythritol. 2-C-Methyl-D-erythritol 4-phosphate + CTP <=> 4-(Cytidine 5'-diphospho)-2-C-methyl-D-erythritol + Diphosphate (R05633, EC 2.7.7.60). Catalysed by 2-C-methyl-D-erythritol 4-phosphate cytidylyltransferase: CFNIH1_00760.
(4) 4-(Cytidine 5'-diphospho)-2-C-methyl-D-erythritol <=> 2-Phospho-4-(cytidine 5'-diphospho)-2-C-methyl-D-erythritol. 4-(Cytidine 5'-diphospho)-2-C-methyl-D-erythritol + ATP <=> 2-Phospho-4-(cytidine 5'-diphospho)-2-C-methyl-D-erythritol + ADP (R05634, EC 2.7.1.148). Catalysed by 4-diphosphocytidyl-2-C-methyl-D-erythritol kinase: CFNIH1_19545.
(5) 2-Phospho-4-(cytidine 5'-diphospho)-2-C-methyl-D-erythritol <=> 2-C-Methyl-D-erythritol 2,4-cyclodiphosphate. 2-Phospho-4-(cytidine 5'-diphospho)-2-C-methyl-D-erythritol <=> 2-C-Methyl-D-erythritol 2,4-cyclodiphosphate + CMP (R05637, EC 4.6.1.12). Catalysed by 2-C-methyl-D-erythritol 2,4-cyclodiphosphate synthase: ispF (CFNIH1_00755).
(6) 2-C-Methyl-D-erythritol 2,4-cyclodiphosphate <=> 1-Hydroxy-2-methyl-2-butenyl 4-diphosphate. 2-C-Methyl-D-erythritol 2,4-cyclodiphosphate + 2 Reduced ferredoxin <=> 1-Hydroxy-2-methyl-2-butenyl 4-diphosphate + H2O + 2 Oxidized ferredoxin (R08689, EC 1.17.7.1). Catalysed by (E)-4-hydroxy-3-methylbut-2-enyl-diphosphate synthase: CFNIH1_23950. Alternatively: 1-Hydroxy-2-methyl-2-butenyl 4-diphosphate + H2O + Oxidized flavodoxin <=> 2-C-Methyl-D-erythritol 2,4-cyclodiphosphate + Reduced flavodoxin (R10859, EC 1.17.7.3). Catalysed by (E)-4-hydroxy-3-methylbut-2-enyl-diphosphate synthase: CFNIH1_23950.
(7) 1-Hydroxy-2-methyl-2-butenyl 4-diphosphate <=> Isopentenyl diphosphate. 1-Hydroxy-2-methyl-2-butenyl 4-diphosphate + 2 Reduced ferredoxin + 2 H+ <=> Isopentenyl diphosphate + 2 Oxidized ferredoxin + H2O (R05884, EC 1.17.7.4). Catalysed by 4-hydroxy-3-methylbut-2-en-1-yl diphosphate reductase: ispH (CFNIH1_09845).
(8) Isopentenyl diphosphate <=> Dimethylallyl diphosphate (R01123, EC 5.3.3.2). Catalysed by isopentenyl-diphosphate Delta-isomerase: CFNIH1_01425.

Reaction sequence 20 (genes listed for only part of it):
(1) Sulfur-carrier protein <=> Adenylyl-[sulfur-carrier protein]. Sulfur-carrier protein + ATP <=> Adenylyl-[sulfur-carrier protein] + Diphosphate (R07459, EC 2.7.7.73). Catalysed by sulfur carrier protein ThiS adenylyltransferase: CFNIH1_07565.
(2) Adenylyl-[sulfur-carrier protein] <=> Thiocarboxy-[sulfur-carrier protein]. [Enzyme]-S-sulfanylcysteine + Adenylyl-[sulfur-carrier protein] + Reduced acceptor <=> AMP + Thiocarboxy-[sulfur-carrier protein] + [Enzyme]-cysteine + Acceptor (R07461, EC 2.8.1.4). Catalysed by tRNA uracil 4-sulfurtransferase: CFNIH1_12210.
(3) New starting compound: L-Tyrosine <=> Iminoglycine. L-Tyrosine + S-Adenosyl-L-methionine + Reduced acceptor <=> Iminoglycine + 4-Cresol + 5'-Deoxyadenosine + L-Methionine + Acceptor (R10246, EC 4.1.99.19). Catalysed by 2-iminoacetate synthase: thiH (CFNIH1_07550).
(4) 1-Deoxy-D-xylulose 5-phosphate + Iminoglycine + Thiocarboxy-[sulfur-carrier protein] <=> 2-[(2R,5Z)-2-Carboxy-4-methylthiazol-5(2H)-ylidene]ethyl phosphate. 1-Deoxy-D-xylulose 5-phosphate + Iminoglycine + Thiocarboxy-[sulfur-carrier protein] <=> 2-[(2R,5Z)-2-Carboxy-4-methylthiazol-5(2H)-ylidene]ethyl phosphate + Sulfur-carrier protein + 2 H2O (R10247, EC 2.8.1.10). Catalysed by thiazole synthase: CFNIH1_07555.
(5) 2-[(2R,5Z)-2-Carboxy-4-methylthiazol-5(2H)-ylidene]ethyl phosphate <=> 2-(2-Carboxy-4-methylthiazol-5-yl)ethyl phosphate. Reaction R09977. No gene is listed for this step.
(6) New starting compound: Aminoimidazole ribotide <=> 4-Amino-2-methyl-5-(phosphooxymethyl)pyrimidine. Aminoimidazole ribotide + S-Adenosyl-L-methionine <=> 4-Amino-2-methyl-5-(phosphooxymethyl)pyrimidine + 5'-Deoxyadenosine + L-Methionine + Formate + CO (R03472, EC 4.1.99.17). Catalysed by phosphomethylpyrimidine synthase: CFNIH1_07575.
(7) 4-Amino-2-methyl-5-(phosphooxymethyl)pyrimidine <=> 4-Amino-5-hydroxymethyl-2-methylpyrimidine diphosphate. ATP + 4-Amino-2-methyl-5-(phosphooxymethyl)pyrimidine <=> ADP + 4-Amino-5-hydroxymethyl-2-methylpyrimidine diphosphate (R04509, EC 2.7.4.7). Catalysed by hydroxymethylpyrimidine/phosphomethylpyrimidine kinase: CFNIH1_21810.
(8) 4-Amino-5-hydroxymethyl-2-methylpyrimidine diphosphate + 2-(2-Carboxy-4-methylthiazol-5-yl)ethyl phosphate <=> Thiamin monophosphate. 4-Amino-5-hydroxymethyl-2-methylpyrimidine diphosphate + 2-(2-Carboxy-4-methylthiazol-5-yl)ethyl phosphate <=> Thiamin monophosphate + Diphosphate + CO2 (R10712, EC 2.5.1.3). Catalysed by thiamine-phosphate pyrophosphorylase: CFNIH1_07570.
(9) Thiamin monophosphate <=> Thiamin diphosphate. ATP + Thiamin monophosphate <=> ADP + Thiamin diphosphate (R00617, EC 2.7.4.16). Catalysed by thiamine-monophosphate kinase: CFNIH1_12180.

Reaction sequence 21:
(1) ADP <=> dADP. dADP + Thioredoxin disulfide + H2O <=> Thioredoxin + ADP (R02017, EC 1.17.4.1). Catalysed by ribonucleoside-diphosphate reductase alpha chain: CFNIH1_00385, CFNIH1_22760; ribonucleoside-diphosphate reductase beta chain: CFNIH1_00390, CFNIH1_22765.
(2) dADP <=> dATP. ATP + dADP <=> ADP + dATP (R01137, EC 2.7.4.6). Catalysed by nucleoside-diphosphate kinase: CFNIH1_23965.
(3) New starting compound: GDP <=> dGDP. dGDP + Thioredoxin disulfide + H2O <=> GDP + Thioredoxin (R02019, EC 1.17.4.1). Catalysed by ribonucleoside-diphosphate reductase alpha chain: CFNIH1_00385, CFNIH1_22760; ribonucleoside-diphosphate reductase beta chain: CFNIH1_00390, CFNIH1_22765.
(4) dGDP <=> dGTP. ATP + dGDP <=> ADP + dGTP (R01857, EC 2.7.4.6). Catalysed by nucleoside-diphosphate kinase: CFNIH1_23965.
(5) New starting compound: CDP <=> dCDP. dCDP + Thioredoxin disulfide + H2O <=> Thioredoxin + CDP (R02024, EC 1.17.4.1). Catalysed by ribonucleoside-diphosphate reductase alpha chain: CFNIH1_00385, CFNIH1_22760; ribonucleoside-diphosphate reductase beta chain: CFNIH1_00390, CFNIH1_22765.
(6) dCDP <=> dCTP. ATP + dCDP <=> ADP + dCTP (R02326, EC 2.7.4.6). Catalysed by nucleoside-diphosphate kinase: CFNIH1_23965.
(7) New starting compound: UDP <=> dUDP. dUDP + Thioredoxin disulfide + H2O <=> Thioredoxin + UDP (R02018, EC 1.17.4.1). Catalysed by ribonucleoside-diphosphate reductase alpha chain: CFNIH1_00385, CFNIH1_22760; ribonucleoside-diphosphate reductase beta chain: CFNIH1_00390, CFNIH1_22765.
(8) dUDP <=> dUTP. ATP + dUDP <=> ADP + dUTP (R02331, EC 2.7.4.6). Catalysed by nucleoside-diphosphate kinase: CFNIH1_23965.

Reaction sequence 22:
(1) Oxaloacetate <=> Phosphoenolpyruvate. ATP + Oxaloacetate <=> ADP + Phosphoenolpyruvate + CO2 (R00341, EC 4.1.1.49). Catalysed by phosphoenolpyruvate carboxykinase (ATP): CFNIH1_04675.
(2) Phosphoenolpyruvate <=> 2-Phospho-D-glycerate. Reaction R00658 (eno), as in step 9 of reaction sequence 11.
(3) 2-Phospho-D-glycerate <=> 3-Phospho-D-glycerate. Reaction R01518 (gpmA, CFNIH1_05680, CFNIH1_09690), as in step 8 of reaction sequence 11.
(4) 3-Phospho-D-glycerate <=> 3-Phospho-D-glyceroyl phosphate. Reaction R01512 (CFNIH1_01610), as in step 7 of reaction sequence 11.
(5) 3-Phospho-D-glyceroyl phosphate <=> D-Glyceraldehyde 3-phosphate. Reaction R01061 (CFNIH1_16055, CFNIH1_18355), as in step 6 of reaction sequence 11.
(6) D-Glyceraldehyde 3-phosphate <=> Glycerone phosphate. Reaction R01015 (CFNIH1_07200), as in step 5 of reaction sequence 11.
(7) Glycerone phosphate + D-Glyceraldehyde 3-phosphate <=> D-Fructose 1,6-bisphosphate. Reaction R01068 (CFNIH1_01605, CFNIH1_05940, CFNIH1_05945, CFNIH1_08085, CFNIH1_21785), as in step 4 of reaction sequence 11.
(8) D-Fructose 1,6-bisphosphate <=> D-Fructose 6-phosphate. D-Fructose 1,6-bisphosphate + H2O <=> D-Fructose 6-phosphate + Orthophosphate (R00762, EC 3.1.3.11). Catalysed by fructose-1,6-bisphosphatase II: CFNIH1_01635, CFNIH1_07220; fructose-1,6-bisphosphatase I: CFNIH1_08785.

Reaction sequence 23 (genes listed for only part of it):
(1) trans-Cinnamate <=> cis-3-(3-Carboxyethenyl)-3,5-cyclohexadiene-1,2-diol. trans-Cinnamate + Oxygen + NADH + H+ <=> cis-3-(3-Carboxyethenyl)-3,5-cyclohexadiene-1,2-diol + NAD+ (R06783, EC 1.14.12.19). Catalysed by 3-phenylpropionate/trans-cinnamate dioxygenase ferredoxin reductase component: CFNIH1_24145; 3-phenylpropionate/trans-cinnamate dioxygenase subunit alpha: CFNIH1_24125; 3-phenylpropionate/trans-cinnamate dioxygenase subunit beta: CFNIH1_24130; 3-phenylpropionate/trans-cinnamate dioxygenase ferredoxin component: CFNIH1_24135.
(2) cis-3-(3-Carboxyethenyl)-3,5-cyclohexadiene-1,2-diol <=> trans-2,3-Dihydroxycinnamate. cis-3-(3-Carboxyethenyl)-3,5-cyclohexadiene-1,2-diol + NAD+ <=> trans-2,3-Dihydroxycinnamate + NADH + H+ (R06785, EC 1.3.1.87). Catalysed by 2,3-dihydroxy-2,3-dihydrophenylpropionate dehydrogenase: CFNIH1_24140.
(3) From the substrate of step 1: trans-Cinnamate <=> trans-3-Hydroxycinnamate. Reaction R06781. No gene is listed for this step.
(4) trans-3-Hydroxycinnamate <=> trans-2,3-Dihydroxycinnamate. trans-3-Hydroxycinnamate + Oxygen + NADH + H+ <=> trans-2,3-Dihydroxycinnamate + H2O + NAD+ (R06787, EC 1.14.13.127). Catalysed by 3-(3-hydroxy-phenyl)propionate hydroxylase: mhpA (CFNIH1_11830).
(5) trans-2,3-Dihydroxycinnamate <=> 2-Hydroxy-6-ketononatrienedioate. trans-2,3-Dihydroxycinnamate + Oxygen <=> 2-Hydroxy-6-ketononatrienedioate (R06788, EC 1.13.11.16). Catalysed by 2,3-dihydroxyphenylpropionate 1,2-dioxygenase: mhpB (CFNIH1_11835).
(6) 2-Hydroxy-6-ketononatrienedioate <=> 2-Hydroxy-2,4-pentadienoate. 2-Hydroxy-6-ketononatrienedioate + H2O <=> 2-Hydroxy-2,4-pentadienoate + Fumarate (R06789, EC 3.7.1.14). Catalysed by 2-hydroxy-6-oxonona-2,4-dienedioate hydrolase: CFNIH1_11840.
(7) 2-Hydroxy-2,4-pentadienoate <=> 4-Hydroxy-2-oxopentanoate. 2-Hydroxy-2,4-pentadienoate + H2O <=> 4-Hydroxy-2-oxopentanoate (R02601, EC 4.2.1.80). Catalysed by 2-keto-4-pentenoate hydratase: CFNIH1_11845.
(8) 4-Hydroxy-2-oxopentanoate <=> Acetaldehyde. Acetaldehyde + Pyruvate <=> 4-Hydroxy-2-oxopentanoate (R00750, EC 4.1.3.39). Catalysed by 4-hydroxy 2-oxovalerate aldolase: CFNIH1_11855.
(9) Acetaldehyde <=> Acetyl-CoA. Acetaldehyde + CoA + NAD+ <=> Acetyl-CoA + NADH + H+ (R00228, EC 1.2.1.10). Catalysed by aldehyde dehydrogenase: CFNIH1_23680; acetaldehyde dehydrogenase / alcohol dehydrogenase: CFNIH1_19375; acetaldehyde dehydrogenase: CFNIH1_11850.

Reaction sequence 24:
(1) L-Glutamyl-tRNA(Glu) <=> (S)-4-Amino-5-oxopentanoate. Reaction R04109 (hemA), as in step 2 of reaction sequence 8.
(2) (S)-4-Amino-5-oxopentanoate <=> 5-Aminolevulinate. Reaction R02272 (CFNIH1_10460), as in step 3 of reaction sequence 8.
(3) 5-Aminolevulinate <=> Porphobilinogen. Reaction R00036 (CFNIH1_11925), as in step 4 of reaction sequence 8.
(4) Porphobilinogen <=> Hydroxymethylbilane. Reaction R00084 (hemC), as in step 5 of reaction sequence 8.
(5) Hydroxymethylbilane <=> Uroporphyrinogen III. Reaction R03165 (hemD), as in step 6 of reaction sequence 8.
(6) Uroporphyrinogen III <=> Precorrin 2. 2 S-Adenosyl-L-methionine + Uroporphyrinogen III <=> 2 S-Adenosyl-L-homocysteine + Precorrin 2 (R03194, EC 2.1.1.107). Catalysed by uroporphyrin-III C-methyltransferase / precorrin-2 dehydrogenase / sirohydrochlorin ferrochelatase: cysG (CFNIH1_04580); uroporphyrin-III C-methyltransferase: CFNIH1_13730; uroporphyrin-III C-methyltransferase: CFNIH1_03835.
(7) Precorrin 2 <=> Sirohydrochlorin. Precorrin 2 + NAD+ <=> Sirohydrochlorin + NADH + H+ (R03947, EC 1.3.1.76). Catalysed by uroporphyrin-III C-methyltransferase / precorrin-2 dehydrogenase / sirohydrochlorin ferrochelatase: cysG.
(8) Sirohydrochlorin <=> Siroheme. Siroheme + 2 H+ <=> Fe2+ + Sirohydrochlorin (R02864, EC 4.99.1.4). Catalysed by uroporphyrin-III C-methyltransferase / precorrin-2 dehydrogenase / sirohydrochlorin ferrochelatase: cysG.

Reaction sequence 25:
(1) Chorismate <=> 4-Hydroxybenzoate. Reaction R01302 (ubiC), as in step 1 of reaction sequence 18.
(2) 4-Hydroxybenzoate + all-trans-Polyprenyl diphosphate <=> 4-Hydroxy-3-polyprenylbenzoate. Reaction R05000 (ubiA), as in step 2 of reaction sequence 18.
(3) 4-Hydroxy-3-polyprenylbenzoate <=> 2-Polyprenylphenol. Reaction R04985 (CFNIH1_03660, CFNIH1_00720, CFNIH1_01415, CFNIH1_23105), as in step 3 of reaction sequence 18.
(4) 2-Polyprenylphenol <=> 2-Polyprenyl-6-hydroxyphenol. 2-Polyprenylphenol + Prephenate + Acceptor <=> 2-Polyprenyl-6-hydroxyphenol + Phenylpyruvate + CO2 + Reduced acceptor (R13439, EC 1.97.1.15). Catalysed by 2-(all-trans-polyprenyl)phenol 6-hydroxylase (prephenate) UbiU: CFNIH1_02980; 2-(all-trans-polyprenyl)phenol 6-hydroxylase (prephenate) UbiV: CFNIH1_02985.
(5) 2-Polyprenyl-6-hydroxyphenol <=> 2-Polyprenyl-6-methoxyphenol. Reaction R08769 (CFNIH1_22755), as in step 5 of reaction sequence 18.
(6) 2-Polyprenyl-6-methoxyphenol <=> 2-Methoxy-6-all-trans-polyprenyl-1,4-benzoquinol. 2-Polyprenyl-6-methoxyphenol + Prephenate + Acceptor <=> 2-Methoxy-6-all-trans-polyprenyl-1,4-benzoquinol + Phenylpyruvate + CO2 + Reduced acceptor (R13440, EC 1.97.1.15). Catalysed by 2-(all-trans-polyprenyl)phenol 6-hydroxylase (prephenate) UbiU: CFNIH1_02980; 2-(all-trans-polyprenyl)phenol 6-hydroxylase (prephenate) UbiV: CFNIH1_02985.
(7) 2-Methoxy-6-all-trans-polyprenyl-1,4-benzoquinol <=> 5-Methoxy-2-methyl-3-(all-trans-polyprenyl)benzene-1,4-diol. Reaction R09737 (ubiE), as in step 7 of reaction sequence 18.
(8) 5-Methoxy-2-methyl-3-(all-trans-polyprenyl)benzene-1,4-diol <=> 3-Demethylubiquinol. 5-Methoxy-2-methyl-3-(all-trans-polyprenyl)benzene-1,4-diol + Prephenate + Acceptor <=> 3-Demethylubiquinol + Phenylpyruvate + CO2 + Reduced acceptor (R13441, EC 1.97.1.15). Catalysed by 2-(all-trans-polyprenyl)phenol 6-hydroxylase (prephenate) UbiU: CFNIH1_02980; 2-(all-trans-polyprenyl)phenol 6-hydroxylase (prephenate) UbiV: CFNIH1_02985.
(9) 3-Demethylubiquinol <=> Ubiquinol. Reaction R12657 (CFNIH1_22755), as in step 9 of reaction sequence 18.

Reaction sequence 26:
(1) GTP <=> Formamidopyrimidine nucleoside triphosphate. Reaction R00428 (folE), as in step 1 of reaction sequence 3.
(2) Formamidopyrimidine nucleoside triphosphate <=> 2,5-Diaminopyrimidine nucleoside triphosphate. Reaction R05046 (folE), as in step 2 of reaction sequence 3.
(3) 2,5-Diaminopyrimidine nucleoside triphosphate <=> 2,5-Diamino-6-(5'-triphosphoryl-3',4'-trihydroxy-2'-oxopentyl)-amino-4-oxopyrimidine. Reaction R05048 (folE), as in step 3 of reaction sequence 3.
(4) 2,5-Diamino-6-(5'-triphosphoryl-3',4'-trihydroxy-2'-oxopentyl)-amino-4-oxopyrimidine <=> 7,8-Dihydroneopterin 3'-triphosphate. Reaction R04639 (folE), as in step 4 of reaction sequence 3.
(5) 7,8-Dihydroneopterin 3'-triphosphate <=> 6-Carboxy-5,6,7,8-tetrahydropterin. 7,8-Dihydroneopterin 3'-triphosphate + H2O <=> 6-Carboxy-5,6,7,8-tetrahydropterin + Acetaldehyde + Triphosphate (R09959, EC 4.1.2.50). Catalysed by 6-pyruvoyltetrahydropterin/6-carboxytetrahydropterin synthase: CFNIH1_00810.
(6) 6-Carboxy-5,6,7,8-tetrahydropterin <=> 7-Carboxy-7-carbaguanine. 6-Carboxy-5,6,7,8-tetrahydropterin <=> 7-Carboxy-7-carbaguanine + Ammonia (R10002, EC 4.3.99.3). Catalysed by 7-carboxy-7-deazaguanine synthase: CFNIH1_00815.
(7) 7-Carboxy-7-carbaguanine <=> 7-Cyano-7-carbaguanine. 2 ATP + Ammonia + 7-Carboxy-7-carbaguanine <=> 2 AMP + 2 Diphosphate + 7-Cyano-7-carbaguanine (R09978, EC 6.3.4.20). Catalysed by 7-cyano-7-deazaguanine synthase: CFNIH1_12350.
(8) 7-Cyano-7-carbaguanine <=> 7-Aminomethyl-7-carbaguanine. 7-Aminomethyl-7-carbaguanine + 2 NADP+ <=> 7-Cyano-7-carbaguanine + 2 NADPH + 2 H+ (R07605, EC 1.7.1.13). Catalysed by 7-cyano-7-deazaguanine reductase: queF (CFNIH1_00910).

Reaction sequence 27 (genes listed for only part of it):
(1) Oxaloacetate + Propanoyl-CoA <=> 2-Methylcitrate. 2-Methylcitrate + CoA <=> Propanoyl-CoA + Oxaloacetate + H2O (R00931, EC 2.3.3.5). Catalysed by 2-methylcitrate synthase: CFNIH1_11730.
(2) 2-Methylcitrate <=> 2-Methyl-trans-aconitate. Reaction R11263. No gene is listed for this step.
(3) 2-Methyl-trans-aconitate <=> (Z)-But-2-ene-1,2,3-tricarboxylate. Reaction R11264. No gene is listed for this step.
* Alternative to steps 2-3: 2-Methylcitrate <=> (Z)-But-2-ene-1,2,3-tricarboxylate. 2-Methylcitrate <=> (Z)-But-2-ene-1,2,3-tricarboxylate + H2O (R04424, EC 4.2.1.79). Catalysed by 2-methylcitrate dehydratase: prpD (CFNIH1_11735).
(4) (Z)-But-2-ene-1,2,3-tricarboxylate <=> (2S,3R)-3-Hydroxybutane-1,2,3-tricarboxylate. (2S,3R)-3-Hydroxybutane-1,2,3-tricarboxylate <=> (Z)-But-2-ene-1,2,3-tricarboxylate + H2O (R04425, EC 4.2.1.99). Catalysed by aconitate hydratase 2 / 2-methylisocitrate dehydratase: CFNIH1_01315; aconitate hydratase A / 2-methylisocitrate dehydratase: CFNIH1_18855.
(5) (2S,3R)-3-Hydroxybutane-1,2,3-tricarboxylate <=> Succinate. (2S,3R)-3-Hydroxybutane-1,2,3-tricarboxylate <=> Pyruvate + Succinate (R00409, EC 4.1.3.30). Catalysed by isocitrate/methylisocitrate lyase: CFNIH1_07670; methylisocitrate lyase: prpB (CFNIH1_11725).
(6) Succinate <=> Fumarate. Reaction R02164 (sdhA, sdhB, sdhC, sdhD, CFNIH1_08440, CFNIH1_08435, CFNIH1_08430, CFNIH1_08425), as in step 8 of reaction sequence 4.
(7) Fumarate <=> (S)-Malate. Reaction R01082 (CFNIH1_16925, CFNIH1_08275, CFNIH1_13745, CFNIH1_17395, fumC, CFNIH1_01630), as in step 9 of reaction sequence 4.
(8) (S)-Malate <=> Oxaloacetate. Reaction R00342 (CFNIH1_03395), as in step 10 of reaction sequence 4. Alternatively: Reaction R00361 (CFNIH1_22660), as in step 10 of reaction sequence 4.

Reaction sequence 28:
(1) Phosphoenolpyruvate + D-Erythrose 4-phosphate <=> 2-Dehydro-3-deoxy-D-arabino-heptonate 7-phosphate. Phosphoenolpyruvate + D-Erythrose 4-phosphate + H2O <=> 2-Dehydro-3-deoxy-D-arabino-heptonate 7-phosphate + Orthophosphate (R01826, EC 2.5.1.54). Catalysed by 3-deoxy-7-phosphoheptulonate synthase: CFNIH1_13890, CFNIH1_16710, CFNIH1_24400.
(2) 2-Dehydro-3-deoxy-D-arabino-heptonate 7-phosphate <=> 3-Dehydroquinate. 2-Dehydro-3-deoxy-D-arabino-heptonate 7-phosphate <=> 3-Dehydroquinate + Orthophosphate (R03083, EC 4.2.3.4). Catalysed by 3-dehydroquinate synthase: aroB (CFNIH1_04615).
(3) 3-Dehydroquinate <=> 3-Dehydroshikimate. 3-Dehydroquinate <=> 3-Dehydroshikimate + H2O (R03084, EC 4.2.1.10). Catalysed by 3-dehydroquinate dehydratase I: CFNIH1_16770.
(4) 3-Dehydroshikimate <=> Shikimate. Shikimate + NADP+ <=> 3-Dehydroshikimate + NADPH + H+ (R02413, EC 1.1.1.25, 1.1.1.282). Catalysed by shikimate dehydrogenase: CFNIH1_04080; quinate/shikimate dehydrogenase: CFNIH1_16775.
(5) Shikimate <=> Shikimate 3-phosphate. ATP + Shikimate <=> ADP + Shikimate 3-phosphate (R02412, EC 2.7.1.71). Catalysed by shikimate kinase: aroK (CFNIH1_04620), aroL (CFNIH1_12005).
(6) Shikimate 3-phosphate <=> 5-O-(1-Carboxyvinyl)-3-phosphoshikimate. Phosphoenolpyruvate + Shikimate 3-phosphate <=> Orthophosphate + 5-O-(1-Carboxyvinyl)-3-phosphoshikimate (R03460, EC 2.5.1.19). Catalysed by 3-phosphoshikimate 1-carboxyvinyltransferase: CFNIH1_14570.
(7) 5-O-(1-Carboxyvinyl)-3-phosphoshikimate <=> Chorismate. 5-O-(1-Carboxyvinyl)-3-phosphoshikimate <=> Chorismate + Orthophosphate (R01714, EC 4.2.3.5). Catalysed by chorismate synthase: CFNIH1_23200.

Reaction sequence 29:
(1) D-Erythrose 4-phosphate <=> 4-Phospho-D-erythronate. D-Erythrose 4-phosphate + NAD+ + H2O <=> 4-Phospho-D-erythronate + NADH + H+ (R01825, EC 1.2.1.72). Catalysed by D-erythrose 4-phosphate dehydrogenase: gapA (CFNIH1_01615).
(2) 4-Phospho-D-erythronate <=> 2-Oxo-3-hydroxy-4-phosphobutanoate. 4-Phospho-D-erythronate + NAD+ <=> 2-Oxo-3-hydroxy-4-phosphobutanoate + NADH + H+ (R04210, EC 1.1.1.290). Catalysed by erythronate-4-phosphate dehydrogenase: CFNIH1_23150.
(3) 2-Oxo-3-hydroxy-4-phosphobutanoate <=> O-Phospho-4-hydroxy-L-threonine. O-Phospho-4-hydroxy-L-threonine + 2-Oxoglutarate <=> 2-Oxo-3-hydroxy-4-phosphobutanoate + L-Glutamate (R05085, EC 2.6.1.52). Catalysed by phosphoserine aminotransferase: CFNIH1_14565.
(4) O-Phospho-4-hydroxy-L-threonine <=> 2-Amino-3-oxo-4-phosphonooxybutyrate. O-Phospho-4-hydroxy-L-threonine + NAD+ <=> 2-Amino-3-oxo-4-phosphonooxybutyrate + NADH + H+ (R05681, EC 1.1.1.262). Catalysed by 4-hydroxythreonine-4-phosphate dehydrogenase: pdxA (CFNIH1_09975).
(5) 2-Amino-3-oxo-4-phosphonooxybutyrate <=> 3-Amino-2-oxopropyl phosphate. 2-Amino-3-oxo-4-phosphonooxybutyrate <=> 3-Amino-2-oxopropyl phosphate + CO2 (R07406, EC 1.1.1.262). Catalysed by 4-hydroxythreonine-4-phosphate dehydrogenase: pdxA.
(6) 3-Amino-2-oxopropyl phosphate <=> Pyridoxine phosphate. 3-Amino-2-oxopropyl phosphate + 1-Deoxy-D-xylulose 5-phosphate <=> Pyridoxine phosphate + Orthophosphate + 2 H2O (R05838, EC 2.6.99.2). Catalysed by pyridoxine 5-phosphate synthase: CFNIH1_24225.
(7) Pyridoxine phosphate <=> Pyridoxal phosphate. Pyridoxine phosphate + Oxygen <=> Hydrogen peroxide + Pyridoxal phosphate (R00278, EC 1.4.3.5). Catalysed by pyridoxamine 5'-phosphate oxidase: CFNIH1_17255.

Reaction sequence 30:
(1) L-Lysine <=> Cadaverine. L-Lysine <=> Cadaverine + CO2 (R00462, EC 4.1.1.18). Catalysed by lysine decarboxylase: CFNIH1_10610.
(2) Cadaverine <=> 5-Aminopentanal. Cadaverine + 2-Oxoglutarate <=> 5-Aminopentanal + L-Glutamate (R12214, EC 2.6.1.82). Catalysed by putrescine aminotransferase: CFNIH1_02680.
(3) 5-Aminopentanal <=> 5-Aminopentanoate. 5-Aminopentanal + NAD+ + H2O <=> 5-Aminopentanoate + NADH + H+ (R12215, EC 1.2.1.19). Catalysed by aminobutyraldehyde dehydrogenase: CFNIH1_18160.

Name of this pathway: Metabolic pathways - Citrobacter freundii CFNIH1
KEGG pathway cfd01100
